Biotin metabolism - Brachybacterium sp. GU-2
KEGG pathway brac00780
Organism: Brachybacterium sp. GU-2 (Prokaryotes > Bacteria > Actinomycetota > Brachybacterium)
Genes are placed on KEGG's reference pathway by orthology. The organism may not use every step.
Class: Metabolism > Metabolism of cofactors and vitamins

## Reactions
* Malonyl-[acp] methyl ester => 3-Ketoglutaryl-[acp] methyl ester. Malonyl-[acp] methyl ester + Malonyl-[acyl-carrier protein] <=> 3-Ketoglutaryl-[acp] methyl ester + CO2 + Acyl-carrier protein (R10115, EC 2.3.1.179). Catalysed by 3-oxoacyl-[acyl-carrier-protein] synthase II: RBL05_06910.
* 3-Ketoglutaryl-[acp] methyl ester => 3-Hydroxyglutaryl-[acp] methyl ester. 3-Ketoglutaryl-[acp] methyl ester + NADPH + H+ <=> 3-Hydroxyglutaryl-[acp] methyl ester + NADP+ (R10116, EC 1.1.1.100). Catalysed by 3-oxoacyl-[acyl-carrier protein] reductase: RBL05_06430, RBL05_10450, RBL05_14185, RBL05_15570.
* Glutaryl-[acp] methyl ester => 3-Ketopimeloyl-[acp] methyl ester. Glutaryl-[acp] methyl ester + Malonyl-[acyl-carrier protein] <=> 3-Ketopimeloyl-[acp] methyl ester + CO2 + Acyl-carrier protein (R10119, EC 2.3.1.179). Catalysed by 3-oxoacyl-[acyl-carrier-protein] synthase II: RBL05_06910.
* 3-Ketopimeloyl-[acp] methyl ester => 3-Hydroxypimeloyl-[acp] methyl ester. 3-Ketopimeloyl-[acp] methyl ester + NADPH + H+ <=> 3-Hydroxypimeloyl-[acp] methyl ester + NADP+ (R10120, EC 1.1.1.100). Catalysed by 3-oxoacyl-[acyl-carrier protein] reductase: RBL05_06430, RBL05_10450, RBL05_14185, RBL05_15570.
